A KEGG organism pathway
Organism: Fervidobacterium nodosum (Prokaryotes > Bacteria > Thermotogota > Fervidobacterium) (part 2 of 2)
The steps and any description are KEGG's general ones. This genome's genes are matched to them by orthology.

Further reactions
  2-Oxoglutarate <=> Succinyl-CoA. 2-Oxoglutarate + CoA + NAD+ <=> Succinyl-CoA + CO2 + NADH + H+ (R08549, EC 1.2.1.105). Catalysed by dihydrolipoyl dehydrogenase: Fnod_0230.
  L-Glutamate <=> 2-Oxoglutarate. 2 L-Glutamate + NADP+ <=> L-Glutamine + 2-Oxoglutarate + NADPH + H+ (R00114, EC 1.4.1.13). Catalysed by glutamate synthase (NADPH) small chain: Fnod_1736.
  3-Phospho-D-glycerate <=> 3-Phospho-D-glyceroyl phosphate. ATP + 3-Phospho-D-glycerate <=> ADP + 3-Phospho-D-glyceroyl phosphate (R01512, EC 2.7.2.3). Catalysed by phosphoglycerate kinase: Fnod_0739.
  L-Serine <=> Pyruvate. L-Serine <=> Pyruvate + Ammonia (R00220, EC 4.3.1.17). Catalysed by L-serine dehydratase: Fnod_1474, Fnod_1475.
  L-Serine <=> O-Phospho-L-serine. O-Phospho-L-serine + H2O <=> L-Serine + Orthophosphate (R00582, EC 3.1.3.3). Catalysed by phosphoserine phosphatase: Fnod_0369.
  L-Cystathionine <=> L-Homocysteine. L-Cystathionine + H2O <=> L-Homocysteine + Ammonia + Pyruvate (R01286, EC 4.4.1.13). Catalysed by cysteine-S-conjugate beta-lyase: Fnod_0217.
  L-Homocysteine <=> L-Methionine. 5-Methyltetrahydrofolate + L-Homocysteine <=> Tetrahydrofolate + L-Methionine (R00946, EC 2.1.1.13). Catalysed by 5-methyltetrahydrofolate--homocysteine methyltransferase: Fnod_0772.
  2-Oxo-5-methylthiopentanoic acid <=> Homomethionine. 2-Oxo-5-methylthiopentanoic acid + L-Amino acid <=> Homomethionine + 2-Oxo acid (R08622, EC 2.6.1.-). Catalysed by branched-chain amino acid aminotransferase: Fnod_0968.
  D-Glycerate <=> 2-Phospho-D-glycerate. D-Glycerate + ATP <=> 2-Phospho-D-glycerate + ADP (R08572, EC 2.7.1.165). Catalysed by glycerate 2-kinase: Fnod_1253.
  2-Phospho-D-glycerate <=> Phosphoenolpyruvate. 2-Phospho-D-glycerate <=> Phosphoenolpyruvate + H2O (R00658, EC 4.2.1.11). Catalysed by enolase 1/2/3: Fnod_1726.
  2-Phospho-D-glycerate <=> 3-Phospho-D-glycerate (R01518, EC 5.4.2.12). Catalysed by 2,3-bisphosphoglycerate-independent phosphoglycerate mutase: Fnod_0732.
  Ammonia <=> Carbamoyl phosphate. ATP + Ammonia + HCO3- <=> ADP + Carbamoyl phosphate + H2O (R00150, EC 2.7.2.2). Catalysed by carbamate kinase: Fnod_1788.
  Ammonia <=> L-Glutamine. L-Glutamine + H2O <=> L-Glutamate + Ammonia (R00256, EC 3.5.1.2). Catalysed by phosphoribosylformylglycinamidine synthase subunit PurQ / glutaminase: Fnod_1096.
  ATP + Glycerol <=> ADP + sn-Glycerol 3-phosphate (R00847, EC 2.7.1.30). Catalysed by glycerol kinase: Fnod_0409.
  Links Triacylglycerol and 1,2-Diacyl-sn-glycerol. Triacylglycerol + H2O <=> 1,2-Diacyl-sn-glycerol + Fatty acid (R02250, EC 3.1.1.3). Catalysed by triacylglycerol lipase: Fnod_1333.
  Phosphatidate <=> CDP-diacylglycerol. CTP + Phosphatidate <=> Diphosphate + CDP-diacylglycerol (R01799, EC 2.7.7.41). Catalysed by phosphatidate cytidylyltransferase: Fnod_1500.
  Phosphatidate <=> 1-Acyl-sn-glycerol 3-phosphate. Phosphatidate + CoA <=> 1-Acyl-sn-glycerol 3-phosphate + Acyl-CoA (R02241, EC 2.3.1.51). Catalysed by 1-acyl-sn-glycerol-3-phosphate acyltransferase: Fnod_0928.
  1,2-Diacyl-sn-glycerol <=> Phosphatidate. ATP + 1,2-Diacyl-sn-glycerol <=> ADP + Phosphatidate (R02240, EC 2.7.1.107). Catalysed by diacylglycerol kinase (ATP): Fnod_0045.
  ADP <=> ATP. ATP + NDP <=> ADP + Nucleoside triphosphate (R00331, EC 2.7.4.6). Catalysed by nucleoside-diphosphate kinase: Fnod_0038.
  L-Ornithine <=> Putrescine. L-Ornithine <=> Putrescine + CO2 (R00670, EC 4.1.1.17). Catalysed by ornithine decarboxylase: Fnod_0684.
  S-Adenosylmethioninamine + Putrescine <=> Spermidine. S-Adenosylmethioninamine + Putrescine <=> 5'-Methylthioadenosine + Spermidine (R01920, EC 2.5.1.16). Catalysed by spermidine synthase: Fnod_1326.
  sn-Glycerol 3-phosphate <=> Glycerone phosphate. sn-Glycerol 3-phosphate + NAD+ <=> Glycerone phosphate + NADH + H+ (R00842, EC 1.1.1.94). Catalysed by glycerol-3-phosphate dehydrogenase (NAD(P)+): Fnod_1014.
  sn-Glycerol 3-phosphate <=> Glycerone phosphate. sn-Glycerol 3-phosphate + NADP+ <=> Glycerone phosphate + NADPH + H+ (R00844, EC 1.1.1.94). Catalysed by glycerol-3-phosphate dehydrogenase (NAD(P)+): Fnod_1014.
  sn-Glycerol 3-phosphate <=> Glycerone phosphate. sn-Glycerol 3-phosphate + FAD <=> Glycerone phosphate + FADH2 (R00848, EC 1.1.5.3). Catalysed by glycerol-3-phosphate dehydrogenase: Fnod_0697.
  sn-Glycerol 3-phosphate <=> 1-Acyl-sn-glycerol 3-phosphate. Acyl phosphate + sn-Glycerol 3-phosphate <=> 1-Acyl-sn-glycerol 3-phosphate + Orthophosphate (R12241, EC 2.3.1.275). Catalysed by acyl phosphate:glycerol-3-phosphate acyltransferase: Fnod_0548, Fnod_0924.
  D-Ribulose 5-phosphate <=> D-Xylulose 5-phosphate (R01529, EC 5.1.3.1). Catalysed by ribulose-phosphate 3-epimerase: Fnod_0985.
  D-Fructose 6-phosphate <=> D-Fructose 1,6-bisphosphate. ATP + D-Fructose 6-phosphate <=> ADP + D-Fructose 1,6-bisphosphate (R00756, EC 2.7.1.11). Catalysed by 6-phosphofructokinase 1: Fnod_1661; 6-phosphofructokinase 2: Fnod_1351; ATP-dependent phosphofructokinase / diphosphate-dependent phosphofructokinase: Fnod_1343, Fnod_1550.
  D-Fructose 1,6-bisphosphate <=> Glycerone phosphate + D-Glyceraldehyde 3-phosphate (R01068, EC 4.1.2.13). Catalysed by fructose-bisphosphate aldolase, class II: Fnod_0761.
  D-Glyceraldehyde 3-phosphate <=> Glycerone phosphate (R01015, EC 5.3.1.1). Catalysed by triosephosphate isomerase (TIM): Fnod_0738.
  D-Glyceraldehyde 3-phosphate <=> 3-Phospho-D-glyceroyl phosphate. D-Glyceraldehyde 3-phosphate + Orthophosphate + NAD+ <=> 3-Phospho-D-glyceroyl phosphate + NADH + H+ (R01061, EC 1.2.1.12). Catalysed by glyceraldehyde 3-phosphate dehydrogenase (phosphorylating): Fnod_0740.
  D-Glyceraldehyde 3-phosphate + D-Fructose 6-phosphate <=> D-Erythrose 4-phosphate + D-Xylulose 5-phosphate. D-Fructose 6-phosphate + D-Glyceraldehyde 3-phosphate <=> D-Erythrose 4-phosphate + D-Xylulose 5-phosphate (R01067, EC 2.2.1.1). Catalysed by transketolase: Fnod_1680.
  D-Glyceraldehyde 3-phosphate + Sedoheptulose 7-phosphate <=> D-Xylulose 5-phosphate + D-Ribose 5-phosphate. Sedoheptulose 7-phosphate + D-Glyceraldehyde 3-phosphate <=> D-Ribose 5-phosphate + D-Xylulose 5-phosphate (R01641, EC 2.2.1.1). Catalysed by transketolase: Fnod_1680.
  D-Ribose 5-phosphate <=> 5-Phospho-alpha-D-ribose 1-diphosphate. ATP + D-Ribose 5-phosphate <=> AMP + 5-Phospho-alpha-D-ribose 1-diphosphate (R01049, EC 2.7.6.1). Catalysed by ribose-phosphate pyrophosphokinase: Fnod_0604.
  D-Ribose 5-phosphate <=> D-Ribulose 5-phosphate (R01056, EC 5.3.1.6). Catalysed by ribose 5-phosphate isomerase B: Fnod_0790.
  D-Glyceraldehyde 3-phosphate + Sedoheptulose 7-phosphate <=> D-Erythrose 4-phosphate + D-Fructose 6-phosphate. Sedoheptulose 7-phosphate + D-Glyceraldehyde 3-phosphate <=> D-Erythrose 4-phosphate + D-Fructose 6-phosphate (R08575, EC 2.2.1.2). Catalysed by transaldolase: Fnod_1229.
  D-Fructose 6-phosphate <=> D-Fructose 1,6-bisphosphate. Diphosphate + D-Fructose 6-phosphate <=> Orthophosphate + D-Fructose 1,6-bisphosphate (R00764, EC 2.7.1.90). Catalysed by ATP-dependent phosphofructokinase / diphosphate-dependent phosphofructokinase: Fnod_1343, Fnod_1550.
  L-2-Aminoadipate <=> 2-Oxoadipate. L-2-Aminoadipate + 2-Oxoglutarate <=> 2-Oxoadipate + L-Glutamate (R01939, EC 2.6.1.39). Catalysed by 2-aminoadipate transaminase: Fnod_0105.
  2-Oxoadipate <=> Glutaryl-CoA. 2-Oxoadipate + CoA + NAD+ <=> Glutaryl-CoA + CO2 + NADH + H+ (R01933, EC 1.2.1.-). Catalysed by dihydrolipoyl dehydrogenase: Fnod_0230.
  Indole <=> L-Tryptophan. L-Serine + Indole <=> L-Tryptophan + H2O (R00674, EC 4.2.1.20). Catalysed by tryptophan synthase beta chain: Fnod_1254.
  S-Adenosyl-L-methionine <=> S-Adenosylmethioninamine. S-Adenosyl-L-methionine + H+ <=> S-Adenosylmethioninamine + CO2 (R00178, EC 4.1.1.50). Catalysed by S-adenosylmethionine decarboxylase: Fnod_1327.
  2,3,4,5-Tetrahydrodipicolinate <=> N-Acetyl-L-2-amino-6-oxopimelate. 2,3,4,5-Tetrahydrodipicolinate + Acetyl-CoA + H2O <=> N-Acetyl-L-2-amino-6-oxopimelate + CoA (R04364, EC 2.3.1.89). Catalysed by tetrahydrodipicolinate N-acetyltransferase: Fnod_0074.
  (S)-Malate <=> Fumarate. (S)-Malate <=> Fumarate + H2O (R01082, EC 4.2.1.2). Catalysed by fumarate hydratase subunit alpha: Fnod_0521; fumarate hydratase subunit beta: Fnod_0520.
  D-Glucose 1-phosphate <=> alpha-D-Glucose 6-phosphate (R00959, EC 5.4.2.2). Catalysed by phosphoglucomutase: Fnod_0958.
  alpha-D-Glucose 6-phosphate <=> beta-D-Glucose 6-phosphate (R02739, EC 5.3.1.9). Catalysed by glucose-6-phosphate isomerase: Fnod_0874.
  alpha-D-Glucose 6-phosphate <=> beta-D-Fructose 6-phosphate (R02740, EC 5.3.1.9). Catalysed by glucose-6-phosphate isomerase: Fnod_0874.
  alpha-D-Glucose 6-phosphate <=> D-Fructose 6-phosphate (R13199, EC 5.3.1.9). Catalysed by glucose-6-phosphate isomerase: Fnod_0874.
  D-Glucose 1-phosphate <=> D-Glucose 6-phosphate (R08639, EC 5.4.2.2). Catalysed by phosphoglucomutase: Fnod_0958.
  D-Glucose 6-phosphate <=> D-Glucose. ATP + D-Glucose <=> ADP + D-Glucose 6-phosphate (R00299, EC 2.7.1.2). Catalysed by glucokinase: Fnod_0088.
  D-Glucose 6-phosphate <=> D-Fructose 6-phosphate (R00771, EC 5.3.1.9). Catalysed by glucose-6-phosphate isomerase: Fnod_0874.
  Starch <=> D-Glucose 1-phosphate. Starch + Orthophosphate <=> Amylose + D-Glucose 1-phosphate (R02111, EC 2.4.1.1). Catalysed by glycogen phosphorylase: Fnod_1446; pullulanase: Fnod_1427.
  Starch <=> Maltose + Dextrin. Starch <=> Dextrin + Maltose (R02112, EC 3.2.1.1, 3.2.1.133). Catalysed by alpha-amylase: Fnod_1176, Fnod_1727; cyclomaltodextrinase / maltogenic alpha-amylase / neopullulanase: Fnod_0221, Fnod_0586.
  Maltodextrin <=> Maltose. Maltodextrin + H2O <=> Maltose (R11262, EC 3.2.1.1, 3.2.1.133). Catalysed by alpha-amylase: Fnod_1176, Fnod_1727; cyclomaltodextrinase / maltogenic alpha-amylase / neopullulanase: Fnod_0221, Fnod_0586.
  Succinate <=> Succinyl-CoA. ATP + Succinate + CoA <=> ADP + Orthophosphate + Succinyl-CoA (R00405, EC 6.2.1.5). Catalysed by succinyl-CoA synthetase alpha subunit: Fnod_1379; succinyl-CoA synthetase beta subunit: Fnod_1378.
  Aminofructose 6-phosphate <=> Iminoerythrose 4-phosphate. Aminofructose 6-phosphate + D-Ribose 5-phosphate <=> Iminoerythrose 4-phosphate + Sedoheptulose 7-phosphate (R06590, EC 2.2.1.1). Catalysed by transketolase: Fnod_1680.
  AMP <=> ADP. ATP + AMP <=> 2 ADP (R00127, EC 2.7.4.3). Catalysed by adenylate kinase: Fnod_1117.
  IMP <=> 1-(5'-Phosphoribosyl)-5-formamido-4-imidazolecarboxamide. IMP + H2O <=> 1-(5'-Phosphoribosyl)-5-formamido-4-imidazolecarboxamide (R01127, EC 3.5.4.10). Catalysed by phosphoribosylaminoimidazolecarboxamide formyltransferase / IMP cyclohydrolase: Fnod_1150.
  IMP <=> Xanthosine 5'-phosphate. IMP + NAD+ + H2O <=> Xanthosine 5'-phosphate + NADH + H+ (R01130, EC 1.1.1.205). Catalysed by IMP dehydrogenase: Fnod_0116.
  Xanthosine 5'-phosphate <=> Xanthine. Xanthosine 5'-phosphate + Diphosphate <=> Xanthine + 5-Phospho-alpha-D-ribose 1-diphosphate (R02142, EC 2.4.2.8). Catalysed by hypoxanthine phosphoribosyltransferase: Fnod_1773.
  Xanthosine 5'-phosphate <=> Xanthosine. Xanthosine 5'-phosphate + H2O <=> Xanthosine + Orthophosphate (R02719, EC 3.1.3.5). Catalysed by 5'/3'-nucleotidase: Fnod_0953; 5'-nucleotidase / UDP-sugar diphosphatase: Fnod_0639.
  Xanthosine <=> Xanthine. Xanthosine + Orthophosphate <=> Xanthine + alpha-D-Ribose 1-phosphate (R02297, EC 2.4.2.1). Catalysed by purine-nucleoside phosphorylase: Fnod_0264, Fnod_0373.
  L-Asparagine <=> L-Aspartate. L-Asparagine + H2O <=> L-Aspartate + Ammonia (R00485, EC 3.5.1.1). Catalysed by L-asparaginase: Fnod_1215.
  (S)-Lactate <=> Pyruvate. (S)-Lactate + NAD+ <=> Pyruvate + NADH + H+ (R00703, EC 1.1.1.27). Catalysed by L-lactate dehydrogenase: Fnod_1175.
  5-Phosphoribosylamine <=> 5-Phospho-alpha-D-ribose 1-diphosphate. 5-Phosphoribosylamine + Diphosphate + L-Glutamate <=> L-Glutamine + 5-Phospho-alpha-D-ribose 1-diphosphate + H2O (R01072, EC 2.4.2.14). Catalysed by amidophosphoribosyltransferase: Fnod_1675.
  L-Leucine <=> 4-Methyl-2-oxopentanoate. L-Leucine + 2-Oxoglutarate <=> 4-Methyl-2-oxopentanoate + L-Glutamate (R01090, EC 2.6.1.42). Catalysed by branched-chain amino acid aminotransferase: Fnod_0968.
  Butanoyl-CoA <=> Crotonoyl-CoA. Butanoyl-CoA + FAD <=> FADH2 + Crotonoyl-CoA (R01175, EC 1.3.8.1). Catalysed by butyryl-CoA dehydrogenase: Fnod_0585.
  alpha-D-Glucose <=> beta-D-Glucose (R01602, EC 5.1.3.3). Catalysed by aldose 1-epimerase: Fnod_1210.
  beta-D-Glucose <=> beta-D-Glucose 6-phosphate. ATP + beta-D-Glucose <=> ADP + beta-D-Glucose 6-phosphate (R01600, EC 2.7.1.2). Catalysed by glucokinase: Fnod_0088.
  alpha-D-Glucose <=> alpha-D-Glucose 6-phosphate. ATP + alpha-D-Glucose <=> ADP + alpha-D-Glucose 6-phosphate (R01786, EC 2.7.1.2). Catalysed by glucokinase: Fnod_0088.
  N-Acetylornithine <=> N-Acetyl-L-glutamate 5-semialdehyde. N-Acetylornithine + 2-Oxoglutarate <=> N-Acetyl-L-glutamate 5-semialdehyde + L-Glutamate (R02283, EC 2.6.1.11). Catalysed by acetylornithine/N-succinyldiaminopimelate aminotransferase: Fnod_0076.
  Prunasin <=> Mandelonitrile. Prunasin + H2O <=> Mandelonitrile + D-Glucose (R02558, EC 3.2.1.21). Catalysed by beta-glucosidase: Fnod_0287, Fnod_1599; beta-glucosidase: Fnod_1530.
  N6-Acetyl-LL-2,6-diaminoheptanedioate <=> LL-2,6-Diaminoheptanedioate. N6-Acetyl-LL-2,6-diaminoheptanedioate + H2O <=> Acetate + LL-2,6-Diaminoheptanedioate (R02733, EC 3.5.1.47). Catalysed by N-acetyldiaminopimelate deacetylase: Fnod_0081.
  Prunasin <=> Amygdalin. Prunasin + D-Glucose <=> Amygdalin + H2O (R02985, EC 3.2.1.21). Catalysed by beta-glucosidase: Fnod_0287, Fnod_1599; beta-glucosidase: Fnod_1530.
  (S)-2-Methylbutanoyl-CoA <=> 2-Methylbut-2-enoyl-CoA. (S)-2-Methylbutanoyl-CoA + Acceptor <=> 2-Methylbut-2-enoyl-CoA + Reduced acceptor (R03172, EC 1.3.8.1). Catalysed by butyryl-CoA dehydrogenase: Fnod_0585.
  5-Phosphoribosylamine <=> 5'-Phosphoribosylglycinamide. ATP + 5-Phosphoribosylamine + Glycine <=> ADP + Orthophosphate + 5'-Phosphoribosylglycinamide (R04144, EC 6.3.4.13). Catalysed by phosphoribosylamine---glycine ligase: Fnod_1672.
  5'-Phosphoribosylglycinamide <=> 5'-Phosphoribosyl-N-formylglycinamide. 10-Formyltetrahydrofolate + 5'-Phosphoribosylglycinamide <=> Tetrahydrofolate + 5'-Phosphoribosyl-N-formylglycinamide (R04325, EC 2.1.2.2). Catalysed by phosphoribosylglycinamide formyltransferase 1: Fnod_1674.
  5'-Phosphoribosyl-N-formylglycinamide <=> 2-(Formamido)-N1-(5'-phosphoribosyl)acetamidine. ATP + 5'-Phosphoribosyl-N-formylglycinamide + L-Glutamine + H2O <=> ADP + Orthophosphate + 2-(Formamido)-N1-(5'-phosphoribosyl)acetamidine + L-Glutamate (R04463, EC 6.3.5.3). Catalysed by phosphoribosylformylglycinamidine synthase subunit PurS: Fnod_1095; phosphoribosylformylglycinamidine synthase subunit PurQ / glutaminase: Fnod_1096; phosphoribosylformylglycinamidine synthase subunit PurL: Fnod_1097.
  2-(Formamido)-N1-(5'-phosphoribosyl)acetamidine <=> Aminoimidazole ribotide. ATP + 2-(Formamido)-N1-(5'-phosphoribosyl)acetamidine <=> ADP + Orthophosphate + Aminoimidazole ribotide (R04208, EC 6.3.3.1). Catalysed by phosphoribosylformylglycinamidine cyclo-ligase: Fnod_1671.
  Aminoimidazole ribotide <=> 5-Carboxyamino-1-(5-phospho-D-ribosyl)imidazole. ATP + Aminoimidazole ribotide + HCO3- <=> ADP + Orthophosphate + 5-Carboxyamino-1-(5-phospho-D-ribosyl)imidazole (R07404, EC 6.3.4.18). Catalysed by 5-(carboxyamino)imidazole ribonucleotide synthase: Fnod_1092.
  5-Carboxyamino-1-(5-phospho-D-ribosyl)imidazole <=> 1-(5-Phospho-D-ribosyl)-5-amino-4-imidazolecarboxylate (R07405, EC 5.4.99.18). Catalysed by 5-(carboxyamino)imidazole ribonucleotide mutase: Fnod_1093.
  1-(5-Phospho-D-ribosyl)-5-amino-4-imidazolecarboxylate <=> 1-(5'-Phosphoribosyl)-5-amino-4-(N-succinocarboxamide)-imidazole. ATP + 1-(5-Phospho-D-ribosyl)-5-amino-4-imidazolecarboxylate + L-Aspartate <=> ADP + Orthophosphate + 1-(5'-Phosphoribosyl)-5-amino-4-(N-succinocarboxamide)-imidazole (R04591, EC 6.3.2.6). Catalysed by phosphoribosylaminoimidazole-succinocarboxamide synthase: Fnod_1094.
  1-(5'-Phosphoribosyl)-5-amino-4-(N-succinocarboxamide)-imidazole <=> 1-(5'-Phosphoribosyl)-5-amino-4-imidazolecarboxamide. 1-(5'-Phosphoribosyl)-5-amino-4-(N-succinocarboxamide)-imidazole <=> Fumarate + 1-(5'-Phosphoribosyl)-5-amino-4-imidazolecarboxamide (R04559, EC 4.3.2.2). Catalysed by adenylosuccinate lyase: Fnod_1648.
  1-(5'-Phosphoribosyl)-5-amino-4-imidazolecarboxamide <=> 1-(5'-Phosphoribosyl)-5-formamido-4-imidazolecarboxamide. 10-Formyltetrahydrofolate + 1-(5'-Phosphoribosyl)-5-amino-4-imidazolecarboxamide <=> Tetrahydrofolate + 1-(5'-Phosphoribosyl)-5-formamido-4-imidazolecarboxamide (R04560, EC 2.1.2.3). Catalysed by phosphoribosylaminoimidazolecarboxamide formyltransferase / IMP cyclohydrolase: Fnod_1150.
  UDP-glucose <=> Sucrose 6'-phosphate. UDP-glucose + D-Fructose 6-phosphate <=> UDP + Sucrose 6'-phosphate (R00766, EC 2.4.1.14). Catalysed by sucrose-phosphate synthase: Fnod_0446.
  Sucrose <=> D-Fructose. Sucrose + H2O <=> D-Fructose + D-Glucose (R00801, EC 3.2.1.20). Catalysed by alpha-glucosidase: Fnod_1570.
  Enzyme N6-(dihydrolipoyl)lysine + NAD+ <=> Enzyme N6-(lipoyl)lysine + NADH + H+ (R07618, EC 1.8.1.4). Catalysed by dihydrolipoyl dehydrogenase: Fnod_0230.

Other genes on the map
  Fnod_0607: pyruvate, phosphate dikinase [K01006; EC 2.7.9.1]
  Fnod_0837: fatty acid/phospholipid synthesis protein PlsX [K03621; EC 2.3.1.274]

Name of this pathway: Biosynthesis of secondary metabolites - Fervidobacterium nodosum
KEGG pathway fno01110

Modules complete in this genome
  Cysteine biosynthesis, serine => cysteine (M00021)

Related pathways
  Glycolysis / Gluconeogenesis; Citrate cycle (TCA cycle); Pentose phosphate pathway; Arginine biosynthesis; Purine metabolism; Alanine, aspartate and glutamate metabolism; Glycine, serine and threonine metabolism; Monobactam biosynthesis; Cysteine and methionine metabolism; Valine, leucine and isoleucine degradation; Valine, leucine and isoleucine biosynthesis; Lysine biosynthesis; Histidine metabolism; Tryptophan metabolism; Phenylalanine, tyrosine and tryptophan biosynthesis; Cyanoamino acid metabolism; Starch and sucrose metabolism; Streptomycin biosynthesis; Glycerophospholipid metabolism; Glyoxylate and dicarboxylate metabolism; Butanoate metabolism; Riboflavin metabolism; Pantothenate and CoA biosynthesis; Porphyrin metabolism; Terpenoid backbone biosynthesis; Biosynthesis of various plant secondary metabolites
